Cardiolipin Biosynthesis CL(12:0/13:0/16:0/i-24:0) (SMP0263947)

Organism: Mus musculus
Category: Metabolite Pathway / Metabolic

Summary:
Cardiolipin (CL) is an important component of the inner mitochondrial membrane where it constitutes about 20% of the total lipid composition. It is essential for the optimal function of numerous enzymes that are involved in mitochondrial energy metabolism (Wikipedia). Cardiolipin biosynthesis occurs mainly in the mitochondria, but there also exists an alternative synthesis route for CDP-diacylglycerol that takes place in the endoplasmic reticulum. This second route may supplement this pathway. All membrane-localized enzymes are coloured dark green in the image. First, dihydroxyacetone phosphate (or glycerone phosphate) from glycolysis is used by the cytosolic enzyme glycerol-3-phosphate dehydrogenase [NAD(+)] to synthesize sn-glycerol 3-phosphate. Second, the mitochondrial outer membrane enzyme glycerol-3-phosphate acyltransferase esterifies an acyl-group to the sn-1 position of sn-glycerol 3-phosphate to form 1-acyl-sn-glycerol 3-phosphate (lysophosphatidic acid or LPA). Third, the enzyme 1-acyl-sn-glycerol-3-phosphate acyltransferase converts LPA into phosphatidic acid (PA or 1,2-diacyl-sn-glycerol 3-phosphate) by esterifying an acyl-group to the sn-2 position of the glycerol backbone. PA is then transferred to the inner mitochondrial membrane to continue cardiolipin synthesis. Fourth, magnesium-dependent phosphatidate cytidylyltransferase catalyzes the conversion of PA into CDP-diacylglycerol. Fifth, CDP-diacylglycerol--glycerol-3-phosphate 3-phosphatidyltransferase synthesizes phosphatidylglycerophosphate (PGP). Sixth, phosphatidylglycerophosphatase and protein-tyrosine phosphatase dephosphorylates PGP to form phosphatidylglycerol (PG). Last, cardiolipin synthase catalyzes the synthesis of cardiolipin by transferring a phosphatidyl group from a second CDP-diacylglycerol to PG. It requires a divalent metal cation cofactor.

References:
PMID 3027100, PMID 3755721, PMID 3015943, PMID 1721057, PMID 16682971, PMID 16141072